A KEGG organism pathway
Organism: Bifidobacterium breve 689b (Prokaryotes > Bacteria > Actinomycetota > Bifidobacterium)
Derived from the reference map by orthology, which does not show that the pathway is active here.

## Reaction sequence 1 (genes listed for only part of it)
1. Pantothenate => D-4'-Phosphopantothenate. ATP + Pantothenate <=> ADP + D-4'-Phosphopantothenate (R03018, EC 2.7.1.33). Catalysed by type III pantothenate kinase: B689b_0510.
2. D-4'-Phosphopantothenate => (R)-4'-Phosphopantothenoyl-L-cysteine. Reaction R04230 or R04231. No gene is listed for this step.
3. (R)-4'-Phosphopantothenoyl-L-cysteine => Pantetheine 4'-phosphate. Reaction R03269. No gene is listed for this step.
4. Pantetheine 4'-phosphate <=> Dephospho-CoA. ATP + Pantetheine 4'-phosphate <=> Diphosphate + Dephospho-CoA (R03035, EC 2.7.7.3). Catalysed by pantetheine-phosphate adenylyltransferase: B689b_0392.
5. Dephospho-CoA => CoA. ATP + Dephospho-CoA <=> ADP + CoA (R00130, EC 2.7.1.24). Catalysed by dephospho-CoA kinase: B689b_0771.

## Further reactions
  L-Valine <=> 3-Methyl-2-oxobutanoic acid. L-Valine + 2-Oxoglutarate <=> 3-Methyl-2-oxobutanoic acid + L-Glutamate (R01214, EC 2.6.1.42). Catalysed by branched-chain amino acid aminotransferase: B689b_0938.
  3-Aminopropanal => beta-Alanine. 3-Aminopropanal + NAD+ + H2O <=> beta-Alanine + NADH + H+ (R00904, EC 1.2.1.3). Catalysed by aldehyde dehydrogenase (NAD+): B689b_0577.
  CoA + Apo-[acyl-carrier protein] => Acyl-carrier protein + Adenosine 3',5'-bisphosphate. CoA + Apo-[acyl-carrier protein] <=> Adenosine 3',5'-bisphosphate + Acyl-carrier protein (R01625, EC 2.7.8.7). Catalysed by holo-[acyl-carrier protein] synthase: B689b_0353.
  Pyruvate => (S)-2-Acetolactate. (S)-2-Acetolactate + CO2 <=> 2 Pyruvate (R00226, EC 2.2.1.6). Catalysed by acetolactate synthase I/II/III large subunit: B689b_0387; acetolactate synthase I/III small subunit: B689b_0386.
  (S)-2-Acetolactate => (R)-2,3-Dihydroxy-3-methylbutanoate. (R)-2,3-Dihydroxy-3-methylbutanoate + NADP+ <=> (S)-2-Acetolactate + NADPH + H+ (R04439, EC 1.1.1.86). Catalysed by ketol-acid reductoisomerase: B689b_0095, B689b_0096.
  (R)-2,3-Dihydroxy-3-methylbutanoate => 3-Methyl-2-oxobutanoic acid. (R)-2,3-Dihydroxy-3-methylbutanoate <=> 3-Methyl-2-oxobutanoic acid + H2O (R04441, EC 4.2.1.9). Catalysed by dihydroxy-acid dehydratase: B689b_1420.
  Pantetheine => Pantetheine 4'-phosphate. ATP + Pantetheine <=> ADP + Pantetheine 4'-phosphate (R02971, EC 2.7.1.33). Catalysed by type III pantothenate kinase: B689b_0510.
  N-((R)-Pantothenoyl)-L-cysteine => (R)-4'-Phosphopantothenoyl-L-cysteine. ATP + N-((R)-Pantothenoyl)-L-cysteine <=> ADP + (R)-4'-Phosphopantothenoyl-L-cysteine (R04391, EC 2.7.1.33). Catalysed by type III pantothenate kinase: B689b_0510.

Name of this pathway: Pantothenate and CoA biosynthesis - Bifidobacterium breve 689b
KEGG pathway bbrv00770
Class: Metabolism > Metabolism of cofactors and vitamins

## Modules complete in this genome
  Valine/isoleucine biosynthesis, pyruvate => valine / 2-oxobutanoate => isoleucine (M00019)
